NAD metabolism in Staphylococcus epidermidis VCU123
Subsystem of AGORA2 Staphylococcus epidermidis VCU123, a genome-scale metabolic model of Staphylococcus epidermidis VCU123, version 2.01. It holds 12 reactions and 11 genes.

1. NAD Kinase (NADK), EC 2.7.1.23
   ATP + NAD+ -> ADP + H+ + NADP+  (cytosol)
   Genes: SEVCU123_RS01590

2. NAD kinase (dTTP) (NADK2), EC 2.7.1.23
   dTTP + NAD+ -> dTDP + H+ + NADP+  (cytosol)
   Genes: SEVCU123_RS01590

3. nicotinamide-nucleotide adenylyltransferase (NMNAT), EC 2.7.7.1, 2.7.7.18
   ATP + H+ + NMN -> NAD+ + Diphosphate  (cytosol)
   Genes: SEVCU123_RS08345

4. NMN phosphatase (NMNPH), EC 3.1.3.2
   ADP + H+ + NMN -> ATP + N-Ribosylnicotinamide  (cytosol)
   Genes: SEVCU123_RS05455

5. Purine-Nucleoside Phosphorylase (PNP), EC 2.4.2.-, 2.4.2.1
   phosphate + N-Ribosylnicotinamide <-> H+ + Nicotinamide + alpha-D-Ribose 1-phosphate  (cytosol)
   Genes: SEVCU123_RS04275 or WP_002489098.1

6. nicotinamidase (NNAM), EC 3.5.1.19
   H2O + Nicotinamide -> Nicotinate + Ammonium  (cytosol)
   Genes: SEVCU123_RS04365

7. NAPRTase (NAPRT), EC 2.4.2.11
   H+ + Nicotinate + 5-Phospho-alpha-D-ribose 1-diphosphate -> Nicotinate D-ribonucleotide + Diphosphate  (cytosol)
   Genes: SEVCU123_RS04345 or WP_002470324.1

8. Nicotinate-Nucleotide Adenylyltransferase (NNATr), EC 2.7.7.1, 2.7.7.18
   ATP + H+ + Nicotinate D-ribonucleotide -> Deamino-NAD+ + Diphosphate  (cytosol)
   Genes: 904340.3.578_4.peg

9. NAD synthase (nh3) (NADS1), EC 6.3.1.5, 6.3.5.1
   ATP + Deamino-NAD+ + Ammonium -> AMP + H+ + NAD+ + Diphosphate  (cytosol)
   Genes: 904340.3.1478.peg

10. NAD Synthase (Glutamine-Hydrolysing) (NADS2), EC 6.3.5.1
   ATP + Deamino-NAD+ + L-glutamine + H2O -> AMP + L-glutamate + H+ + NAD+ + Diphosphate  (cytosol)
   Genes: purS

11. Nicotinate-nucleotide dimethylbenzimidazole phosphoribosyltransferase (NNDMBRT), EC 2.4.2.21
   5,6-Dimethylbenzimidazole + Nicotinate D-ribonucleotide -> N1-(5-Phospho-alpha-D-ribosyl)-5,6-dimethylbenzimidazole + H+ + Nicotinate  (cytosol)

12. nucleotide phosphatase (NP1_r), EC 2.4.2.1
   H+ + Nicotinate + alpha-D-Ribose 1-phosphate <-> Nicotinate D-ribonucleoside + phosphate  (cytosol)
   Genes: SEVCU123_RS04275 or WP_002489098.1